AGORA2 Salmonella enterica subsp enterica serovar Newport str CVM 33953: Biotin metabolism
Organism: Salmonella enterica subsp enterica serovar Newport str CVM 33953
19 reactions and 13 genes.

reaction | equation | compartment | EC | gene rule | PMID
8-amino-7-oxononanoate synthase | L-alanine + H+ + Pimeloyl-CoA <-> 8-Amino-7-oxononanoate + CO2 + CoA | cytosol | 2.3.1.47 | - | -
adenosylmethionine-8-amino-7-oxononanoate transaminase | 8-Amino-7-oxononanoate + S-Adenosyl-L-methionine <-> S-Adenosyl-4-methylthio-2-oxobutanoate + 7,8-Diaminononanoate | cytosol | 2.6.1.62 | 789645.3.26.peg | -
dethiobiotin synthase | ATP + CO2 + 7,8-Diaminononanoate -> ADP + Dethiobiotin + 3 H+ + phosphate | cytosol | 6.3.3.3 | 789645.3.30.peg or 789645.3.3467.peg | -
Biotin synthase | S-Adenosyl-L-methionine + Dethiobiotin + Sulfur -> Biotin + 5-Deoxyadenosine + H+ + L-methionine | cytosol | 2.8.1.6 | 789645.3.27.peg | -
Biotin-amide amidohydrolase | Biotin amide + H2O <-> Biotin + Ammonium | cytosol | - | SEEN953_RS30805 or WP_000800208.1 | -
Biotin sulfoxide reductase | d-biotin d-sulfoxide + H+ + NADH -> Biotin + H2O + NAD+ | cytosol | 1.-.-.- | WP_000148450.1 or SEEN953_RS29045 | -
Biotin sulfoxide reductase | d-biotin d-sulfoxide + H+ + NADPH -> Biotin + H2O + NADP+ | cytosol | 1.-.-.- | SEEN953_RS29045 or WP_000148450.1 | -
biotin-carboxyl-carrier-protein:carbon-dioxide ligase (ADP-forming) | Holocarboxylase (biotin covalent bound to Lys residue of apoC) + ATP + Bicarbonate -> ADP + Carboxybiotin-carboxyl-carrier protein + H+ + phosphate | cytosol | - | (SEEN953_RS35715 and SEEN953_RS35720 and unknown gene and SEEN953_RS25360) or WP_000815601.1 | -
Biotinidase (Biotin) | Biocytin + H2O -> Biotin + L-lysine | cytosol | 3.5.1.12 | WP_000800208.1 or SEEN953_RS30805 | -
Malonyl-CoA methyltransferase BioC | S-Adenosyl-L-methionine + Malonyl-CoA -> S-Adenosyl-L-homocysteine + Malonyl-CoA methyl ester | cytosol | 2.1.1.197 | - | -
Malonyl-CoA condensation catalyzed by FabH | H+ + Malonyl-[acyl-carrier protein] + Malonyl-CoA methyl ester -> 3-ketoglutaryl-ACP methyl ester + CO2 + CoA | cytosol | - | - | -
3-ketoacyl-ACP-reductase (FabG) | 3-ketoglutaryl-ACP methyl ester + H+ + NADPH -> 3-hydroxyglutaryl-ACP methyl ester + NADP+ | cytosol | - | - | -
3-hydroxyacyl-ACP-dehydratase (FabZ) | 3-hydroxyglutaryl-ACP methyl ester -> Enoylglutaryl-ACP methyl ester + H2O | cytosol | - | - | -
Enoyl-ACP-reductase (FabI) | Enoylglutaryl-ACP methyl ester + H+ + NADPH -> Glutaryl-ACP methyl ester + NADP+ | cytosol | - | - | -
Glutaryl-ACP condensation catalyzed by FabB or FabF | Glutaryl-ACP methyl ester + H+ + Malonyl-[acyl-carrier protein] -> 3-ketopimeloyl-ACP methyl ester + acyl carrier protein + CO2 | cytosol | - | - | -
3-ketoacyl-ACP-reductase (FabG) | 3-ketopimeloyl-ACP methyl ester + H+ + NADPH -> 3-hydroxypimeloyl-ACP methyl ester + NADP+ | cytosol | - | - | -
3-hydroxyacyl-ACP-dehydratase (FabZ) | 3-hydroxypimeloyl-ACP methyl ester -> Enoylpimeloyl-ACP methyl ester + H2O | cytosol | - | - | -
Enoyl-ACP-reductase (FabI) | Enoylpimeloyl-ACP methyl ester + H+ + NADPH -> NADP+ + Pimeloyl-ACP methyl ester | cytosol | - | - | -
Cleavage of ester from pimeloyl-ACP methyl ester (BioH) | H2O + Pimeloyl-ACP methyl ester -> H+ + methanol + Pimeloyl-ACP | cytosol | 3.1.1.85 | 789645.3.825_4.peg | -

Genes: 789645.3.26.peg, SEEN953_RS30805, WP_000800208.1, WP_000148450.1, SEEN953_RS29045, SEEN953_RS35715, SEEN953_RS35720, SEEN953_RS25360, WP_000815601.1, 789645.3.27.peg, 789645.3.30.peg, 789645.3.3467.peg, 789645.3.825_4.peg